One subsystem of Path2Models BMID000000142119, a genome-scale metabolic model of Leptolyngbya sp. PCC 7376: 7 reactions and 6 genes.
The model assigns no subsystems; reactions are grouped by the KEGG pathway of their KEGG reaction, so a group may be only a fragment of its pathway. Arrows are two-way because the pipeline did not curate directions.

1. 4-Hydroxyphenylpyruvate:oxygen oxidoreductase (hydroxylating,decarboxylating), EC 1.13.11.27
   CO(2) + homogentisate ⇌ 3-(4-hydroxyphenyl)pyruvate + dioxygen  (intracellular)
   Genes: Lepto7376_0032

2. L-tyrosine:2-oxoglutarate aminotransferase, EC 2.6.1.1, 2.6.1.5, 2.6.1.57, 2.6.1.9
   2-oxoglutarate + L-tyrosine zwitterion ⇌ 3-(4-hydroxyphenyl)pyruvate + L-glutamate  (intracellular)
   Genes: Lepto7376_4294 or Lepto7376_4295

3. L-Tyrosine:oxygen oxidoreductase (deaminating), EC 1.4.3.2
   H(+) + H2O + dioxygen + L-tyrosine zwitterion ⇌ H(+) + NH4(+) + 3-(4-hydroxyphenyl)pyruvate + hydrogen peroxide  (intracellular)
   Genes: Lepto7376_4294 or Lepto7376_4295

4. L-tyrosine:pyruvate aminotransferase, EC 2.6.1.58
   pyruvate + L-tyrosine zwitterion ⇌ 3-(4-hydroxyphenyl)pyruvate + L-alanine zwitterion  (intracellular)
   Genes: Lepto7376_4294 or Lepto7376_4295

5. Succinate-semialdehyde:NADP+ oxidoreductase, EC 1.2.1.16, 1.2.1.79
   2 H(+) + succinate(2-) + NADPH ⇌ 4-oxobutanoate + H2O + NADP(+)  (intracellular)
   Genes: Lepto7376_1775

6. Succinate-semialdehyde:NAD+ oxidoreductase, EC 1.2.1.16, 1.2.1.24
   2 H(+) + NADH(2-) + succinate(2-) ⇌ 4-oxobutanoate + H2O + NAD(+)  (intracellular)
   Genes: Lepto7376_1775

7. 3,4-dihydroxyphenylethyleneglycol:NAD+ oxidoreductase, EC 1.1.1.1
   3,4-dihydroxyphenylethyleneglycol + NAD(+) ⇌ H(+) + NADH(2-) + 3,4-dihydroxymandelaldehyde  (intracellular)
   Genes: Lepto7376_0366 or Lepto7376_1904

Genes: Lepto7376_0032, Lepto7376_1775, Lepto7376_0366, Lepto7376_1904, Lepto7376_4294, Lepto7376_4295

Subsystem: Tyrosine metabolism